Pathway: Homologous recombination - Xylella fastidiosa subsp. fastidiosa GB514
KEGG pathway xff03440
Organism: Xylella fastidiosa subsp. fastidiosa GB514 (Prokaryotes > Bacteria > other Gammaproteobacteria > Xylella)
Genes are placed on KEGG's reference pathway by orthology. The organism may not use every step.
Class: Genetic Information Processing > Replication and repair

Genes:
* XFLM_07405: single-stranded-DNA-specific exonuclease RecJ [K07462; EC 3.1.-.-]
* XFLM_02265: single-stranded DNA-binding protein [K03111]
* XFLM_08675: single-stranded DNA-binding protein [K03111]
* XFLM_10805: single-stranded DNA-binding protein [K03111]
* recF (XFLM_05230): recombination protein F [K03629]
* recO (XFLM_00545): DNA repair protein RecO [K03584]
* recR (XFLM_11040): recombination protein RecR [K06187]
* recA (XFLM_05740): recombinase [K03553]
* XFLM_07370: DNA polymerase I [K02335; EC 2.7.7.7]
* ruvA (XFLM_10160): Holliday junction DNA helicase RuvA [K03550]
* ruvB (XFLM_10170): Holliday junction DNA helicase RuvB [K03551; EC 5.6.2.4]
* ruvC (XFLM_10155): Holliday junction resolvase [K01159; EC 3.1.21.10]
* XFLM_02810: ATP-dependent DNA helicase RecG [K03655; EC 5.6.2.4]
* XFLM_02550: exodeoxyribonuclease V beta chain [K03582; EC 3.1.11.5]
* XFLM_02555: exodeoxyribonuclease V gamma chain [K03583; EC 3.1.11.5]
* XFLM_02540: exodeoxyribonuclease V alpha chain [K03581; EC 3.1.11.5]
* dnaE (XFLM_06120): DNA polymerase III subunit alpha [K02337; EC 2.7.7.7]
* XFLM_05225: DNA polymerase III subunit beta [K02338; EC 2.7.7.7]
* XFLM_11050: DNA polymerase III subunits gamma and tau [K02343; EC 2.7.7.7]
* holA (XFLM_00170): DNA polymerase III subunit delta [K02340; EC 2.7.7.7]
* XFLM_01690: DNA polymerase III subunit delta' [K02341; EC 2.7.7.7]
* XFLM_00105: DNA polymerase III subunit epsilon [K02342; EC 2.7.7.7]
* XFLM_05790: DNA polymerase III subunit chi [K02339; EC 2.7.7.7]
* XFLM_04735: primosome assembly protein PriA [K04066; EC 5.6.2.4]
